# De Novo Triacylglycerol Biosynthesis TG(16:0/i-17:0/18:0) (SMP0085754, PW086773)

Organism: Caenorhabditis elegans
Category: Metabolite Pathway / Metabolic

## Reactions
1. NADH + Dihydroxyacetone phosphate + Hydrogen Ion => NAD + Glycerol 3-phosphate; enzyme: Glycerol-3-phosphate dehydrogenase [NAD(+)], cytoplasmic (gpdh-2)
2. Palmityl-CoA + Glycerol 3-phosphate => Coenzyme A + LPA(16:0/0:0); enzyme: Probable glycerol-3-phosphate acyltransferase, mitochondrial (acl-6)
3. Transport: LPA(16:0/0:0) [Mitochondrial Outer Membrane] => LPA(16:0/0:0) [Endoplasmic Reticulum Membrane]
4. Isoheptadecanoyl-CoA + LPA(16:0/0:0) => Coenzyme A + PA(16:0/i-17:0); enzyme: Putative 1-acyl-sn-glycerol-3-phosphate acyltransferase acl-1 (acl-1)
5. Water + PA(16:0/i-17:0) => DG(16:0/i-17:0/0:0) + Phosphate; enzyme: LiPIN (Mammalian lipodystrophy associated) homolog (lpin-1)
6. Stearoyl-CoA + DG(16:0/i-17:0/0:0) => Coenzyme A + TG(16:0/i-17:0/18:0); enzyme: O-acyltransferase (mboa-2)

## Linked pathways
Glycolysis via Dihydroxyacetone phosphate

## Proteins
Probable glycerol-3-phosphate dehydrogenase 2 (gpdh-2, P34517); O-acyltransferase (mboa-2, Q9NCE1); LiPIN (Mammalian lipodystrophy associated) homolog (lpin-1, Q9XXT5); Putative 1-acyl-sn-glycerol-3-phosphate acyltransferase acl-1 (acl-1, Q93841); Probable glycerol-3-phosphate acyltransferase, mitochondrial (acl-6, Q22949)

## Metabolites
Coenzyme A; DG(16:0/i-17:0/0:0); Dihydroxyacetone phosphate; Glycerol 3-phosphate; Hydrogen Ion; Isoheptadecanoyl-CoA; LPA(16:0/0:0); NAD; NADH; PA(16:0/i-17:0); Palmityl-CoA; Phosphate; Stearoyl-CoA; TG(16:0/i-17:0/18:0); Water

## Description
A triglyceride (TG, triacylglycerol, TAG, or triacylglyceride) is an ester derived from glycerol and three fatty acids. Triglycerides are the main constituents of body fat in humans and other animals, as well as vegetable fat (Wikipedia). De novo biosynthesis of triglycerides is also known as the phosphatidic acid pathway. All membrane-localized enzymes are coloured dark green in the image. First, dihydroxyacetone phosphate (or glycerone phosphate) from glycolysis is used by the cytoplasmic enzyme glycerol-3-phosphate dehydrogenase [NAD(+)] to synthesize sn-glycerol 3-phosphate. Second, the mitochondrial outer membrane enzyme glycerol-3-phosphate acyltransferase esterifies an acyl-group to the sn-1 position of sn-glycerol 3-phosphate to form 1-acyl-sn-glycerol 3-phosphate (lysophosphatidic acid or LPA). The next three steps are localized to the endoplasmic reticulum membrane. The enzyme 1-acyl-sn-glycerol-3-phosphate acyltransferase converts LPA into phosphatidic acid (1,2-diacyl-sn-glycerol 3-phosphate) by esterifying an acyl-group to the sn-2 position of the glycerol backbone. Next, phosphatidate phosphatase catalyzes the conversion of phosphatidic acid into diacylglycerol. Last, the enzyme diacylglycerol O-acyltransferase synthesizes triacylglycerol from diacylglycerol and a fatty acyl-CoA.

## References
PMID 8944226, PMID 28978773, PMID 26121959, PMID 7906398, PMID 9851916, PMID 11171173